One subsystem of SRR9275130.asm1 (Gibbons-Lab/2021_microbiome_course_data), a genome-scale metabolic model of an organism or community that the file does not name: 8 reactions and 16 genes.
The model file names no subsystems; reactions are grouped by the subsystem or pathway that their identifiers have in BiGG, VMH, KEGG or MetaCyc, so a group may be only a fragment of its pathway.

- L-Glutamine + H2O → L-Glutamate + Ammonium in the periplasm. Glutaminase (EC 1.4.1.13, 1.4.7.1, 3.5.1.2, 3.5.1.38, 4.3.3.6, 6.3.4.2, 6.3.5.2, 6.3.5.4, 6.3.5.5), encoded by k141_126_9 or k141_202_47. Rhea 15889, 15890; KEGG R00256; MetaNetX MNXR100030.
- ATP + L-Glutamate + Ammonium → ADP + L-Glutamine + H+ + Phosphate in the cytosol. Glutamine synthetase (EC 6.3.1.2), encoded by k141_193_1. Rhea 16169, 16170; KEGG R00253; MetaNetX MNXR100024.
- L-Glutamine + H2O → L-Glutamate + Ammonium in the cytosol. Glutaminase (EC 1.4.1.13, 1.4.7.1, 3.5.1.2, 3.5.1.38, 4.3.3.6, 6.3.4.2, 6.3.5.2, 6.3.5.4, 6.3.5.5), encoded by k141_152_12 or k141_202_47 or k141_218_60 or k141_218_8 or k141_228_182 or k141_228_183 or k141_228_19 or k141_80_2. Rhea 15889, 15890; KEGG R00256; MetaNetX MNXR100030.
- L-Glutamate + H+ → 4-Aminobutanoate + CO2 in the cytosol. Glutamate Decarboxylase (EC 4.1.1.15), encoded by k141_17_13 or k141_228_18. Rhea 17785, 17786; KEGG R00261; MetaNetX MNXR95942.
- L-Glutamate + H2O + NAD+ ⇌ 2-Oxoglutarate + H+ + NADH + Ammonium in the cytosol. Glutamate dehydrogenase  NAD (EC 1.4.1.2, 1.4.1.3, 1.4.1.4), encoded by k141_308_107. Rhea 15133, 15134; KEGG R00243; MetaNetX MNXR100085.
- L-Glutamate + H2O + NADP+ ⇌ 2-Oxoglutarate + H+ + NADPH + Ammonium in the cytosol. Glutamate dehydrogenase (NADP) (EC 1.4.1.13, 1.4.1.3, 1.4.1.4), encoded by k141_308_107 or (k141_218_8 and k141_228_192). Rhea 11612, 11613; KEGG R00248; MetaNetX MNXR100086.
- 2-Oxoglutarate + L-Glutamine + H+ + NADH → 2 L-Glutamate + NAD+ in the cytosol. Glutamate synthase  NADH2 (EC 1.4.1.14), encoded by k141_168_21 or k141_218_8 or k141_228_192 or (k141_228_192 and k141_228_193). Rhea 13753, 13754; KEGG R00093; MetaNetX MNXR100289.
- 2-Oxoglutarate + L-Glutamine + H+ + NADPH → 2 L-Glutamate + NADP+ in the cytosol. Glutamate synthase (NADPH) (EC 1.4.1.13), encoded by k141_168_21 or k141_218_8 or k141_228_192 or (k141_218_8 and k141_228_192) or (k141_228_192 and k141_228_193). Rhea 15501, 15502; KEGG R00114; MetaNetX MNXR100291.

Genes: k141_193_1, k141_17_13, k141_228_18, k141_308_107, k141_218_8, k141_228_192, k141_152_12, k141_202_47, k141_218_60, k141_228_182, k141_228_183, k141_228_19, k141_80_2, k141_126_9, k141_168_21, k141_228_193

Subsystem: Glutamate metabolism